Opitutus_sp_GAS368 (AuReMe/HoloInteract): inosine-5'-phosphate biosynthesis III
Organism: Opitutus sp. GAS368
5 reactions and 5 genes.

1. bifunctional phosphoribosylaminoimidazolecarboxamide formyltransferase/IMP cyclohydrolase (IMPCYCLOHYDROLASE-RXN)
   IMP + H2O <-> 5-formamido-1-(5-phospho-D-ribosyl)-imidazole-4-carboxamide  (cytosol)
   Genes: BLU29_RS16120

2. 5-(carboxyamino)imidazole ribonucleotide synthase (RXN0-742)
   5-amino-1-(5-phospho-β-D-ribosyl)imidazole + ATP + hydrogencarbonate -> 2 H+ + N5-carboxyaminoimidazole ribonucleotide + ADP + phosphate  (cytosol)
   Genes: BLU29_RS06020

3. 5-(carboxyamino)imidazole ribonucleotide mutase (RXN0-743)
   N5-carboxyaminoimidazole ribonucleotide -> 5-amino-1-(5-phospho-D-ribosyl)imidazole-4-carboxylate  (cytosol)
   Genes: BLU29_RS06025

4. phosphoribosylaminoimidazolesuccinocarboxamide synthase (SAICARSYN-RXN)
   ATP + 5-amino-1-(5-phospho-D-ribosyl)imidazole-4-carboxylate + L-aspartate -> H+ + ADP + phosphate + 5'-phosphoribosyl-4-(N-succinocarboxamide)-5-aminoimidazole  (cytosol)
   Genes: BLU29_RS07810

5. adenylosuccinate lyase (AICARSYN-RXN)
   5'-phosphoribosyl-4-(N-succinocarboxamide)-5-aminoimidazole -> fumarate + 5-amino-1-(5-phospho-D-ribosyl)imidazole-4-carboxamide  (cytosol)
   Genes: BLU29_RS07690